138677.3 (emmamglass/PATHGENN), a genome-scale metabolic model of Chlamydia pneumoniae J138: subsystems with one or two reactions
The model file names no subsystems; reactions are grouped by the subsystem or pathway that their identifiers have in BiGG, VMH, KEGG or MetaCyc, so a group may be only a fragment of its pathway.
Identifiers like cpn:CPn0433 are KEGG genes, often of other species, which seem to stand in for this genome's matching genes.

Glyoxylate and dicarboxylate metabolism
- NAD + Glycine + Tetrahydrofolate ⇌ NADH + NH3 + 5-10-Methylenetetrahydrofolate + CO2 in the cytosol. Aminomethyltransferase (EC 1.4.4.2, 1.8.1.4, 2.1.2.10), encoded by cpn:CPn0433 or cpn:CPn0833.
- 3-Oxalomalate ⇌ Oxaloacetate + Glyoxalate in the cytosol. 3-Oxalomalate Glyoxylate-Lyase (Oxaloacetate-Forming) (EC 4.1.3.13), no gene assigned.

Limonene and pinene degradation
- Perillyl alcohol + NAD ⇌ Perillaldehyde + NADH + H+ in the cytosol. Perillyl-alcohol:NAD+ oxidoreductase (EC 1.1.1.144), encoded by ag:AAC25032.

superpathway of cytosolic glycolysis (plants), pyruvate dehydrogenase and TCA cycle
- NAD + CoA + 2-Oxoglutarate ⇌ Succinyl-CoA + NADH + CO2 in the cytosol. 2-Oxoglutarate dehydrogenase complex (EC 1.2.1.M9, 1.2.4.2, 1.8.1.4), encoded by cpn:CPn0378 or cpn:CPn0377 or cpn:CPn0833 or cpa:CP_0225.

Tryptophan metabolism
- 2-Oxoadipate + NAD + CoA ⇌ Glutaryl-CoA + NADH + CO2 in the cytosol. 2-Oxoadipate Dehydrogenase Complex (EC 1.2.4.2, 1.8.1.4, 2.3.1.61), encoded by cpn:CPn0378.
- Indole-3-acetamide + H2O → Indoleacetate + NH3 in the cytosol. Indole Acetamide Hydrolase (EC 3.5.1.4), encoded by lagg:B0E33_10030.

Glycerolipid metabolism
- 1,2-Diacyl-sn-glycerol + H2O ⇌ Carboxylic acid + Glyceride + H+ in the cytosol. Diacylglycerol Acylhydrolase (EC 3.1.1.3, 3.1.1.79), encoded by rmb:K529_010370.
- Triglyceride + H2O ⇌ 1,2-Diacyl-sn-glycerol + Fatty acid + H+ in the cytosol. Triacylglycerol acylhydrolase (EC 3.1.1.3), encoded by rmb:K529_010370.

pyruvate fermentation to acetate and lactate I
- NAD + CoA + Pyruvate ⇌ NADH + CO2 + Acetyl-CoA in the cytosol. Pyruvate Dehydrogenase (EC 1.2.1.-, 1.2.1.M10, 1.2.4.1), encoded by cpn:CPn0305 or cpn:CPn0304 or cpn:CPn0833 or cpn:CPn0306.

Aminoacyl-tRNA biosynthesis
- L-Glutamine + Glu-tRNA(Gln) + H2O + ATP ⇌ Gln-tRNA(Gln) + ADP + Phosphate + L-Glutamate + H+ in the cytosol. Glu-Trna(Gln):L-Glutamine Amido-Ligase(Adp-Forming) (EC 6.3.5.7), encoded by cpn:CPn0002 or cpj:gatB or cpn:CPn0003.
- Asn-tRNA(Asn) + ADP + Phosphate + L-Glutamate + 2 H+ ⇌ Asp-tRNA(Asn) + H2O + ATP + L-Glutamine in the cytosol. Asp-tRNA(Asn):L-glutamine amido-ligase (ADP-forming) (EC 6.3.5.6), encoded by cpn:CPn0002 or cpj:gatB or cpn:CPn0003.

Sphingolipid metabolism
- Sulfatide + H2O ⇌ Cerebroside + Sulfate + H+ in the cytosol. Sulfatide sulfohydrolase (EC 3.1.6.1, 3.1.6.8), encoded by vir:X953_15095.

Steroid hormone biosynthesis
- Estrone 3-sulfate + H2O → Estrone + Sulfate + H+ in the cytosol. Estrone 3-sulfate sulfohydrolase (EC 3.1.6.1, 3.1.6.2), encoded by vir:X953_15095.

superpathway of (Kdo)2-lipid A biosynthesis
- D-Ribulose5-phosphate ⇌ D-Arabinose5-phosphate in the cytosol. D-Arabinose-5-Phosphate Aldose-Ketose-Isomerase (EC 5.3.1.13), encoded by cpn:CPn0526.

Carbon fixation in photosynthetic organisms
- D-fructose-6-phosphate + Glyceraldehyde3-phosphate ⇌ D-Xylulose5-phosphate + D-Erythrose4-phosphate in the cytosol. Transketolase, Putative (EC 2.2.1.1), encoded by cpj:tktB_1.
- Glycerone-phosphate + D-Erythrose4-phosphate ⇌ Sedoheptulose 1,7-bisphosphate in the cytosol. Sedoheptulose 1,7-Bisphosphate D-Glyceraldehyde-3-Phosphate-Lyase (EC 4.1.2.-, 4.1.2.13), encoded by cpn:CPn0281.

Nitrogen metabolism
- Carbamate + ATP ⇌ ADP + Carbamoylphosphate in the cytosol. ATP:carbamate phosphotransferase (EC 2.7.2.2), encoded by haxi:HAALTHF_04080n.

Biosynthesis of unsaturated fatty acids
- 3-Oxostearoyl-CoA + NADPH + H+ ⇌ 3-Hydroxystearoyl-CoA + NADP in the cytosol. rxn07573 (EC 1.1.1.-), encoded by cpn:CPn0296.

Styrene degradation
- Acrylamide + H2O → Acrylate + NH3 in the cytosol. Acrylamidase (EC 3.5.1.4), encoded by lagg:B0E33_10030.

Benzoate degradation
- 3-Hydroxypimelyl-CoA + NAD ⇌ 3-Ketopimelyl-CoA + NADH + H+ in the cytosol. 3-hydroxypimeloyl-CoA:NAD+ oxidoreductase (EC 1.1.1.259), encoded by cpau:EHF44_27625.

Fatty Acid Degradation
- (S)-3-Hydroxybutyryl-CoA + NAD ⇌ Acetoacetyl-CoA + NADH + H+ in the cytosol. Long-Chain-3-Hydroxyacyl-Coa Dehydrogenase (EC 1.1.1.211, 1.1.1.35), encoded by cpau:EHF44_27625.

molybdenum cofactor biosynthesis
- Molybdate + 5'-O-{[({[(5aR,8R,9aR)-2-amino-4-oxo-6-sulfanyl-7-sulfido-3,5,5a,8,9a,10-hexahydro-4H-pyrano[3,2-g]pteridin-8-yl]methoxy}phosphinato)oxy]phosphinato}adenosine + H+ ⇌ Mo-molybdopterin + H2O + AMP in the cytosol. Adenylyl-Molybdopterin:Molybdate Molybdate Transferase (Amp-Forming) (EC 2.10.1.1), encoded by aai:AARI_04680.

Kdo transfer to lipid IVA III (Chlamydia)
- CMP-KDO + kdo2-lipid iva ⇌ Kdo3-lipid IVA + CMP + H+ in the cytosol. Cmp-3-Deoxy-D-Manno-Oct-2-Ulosonate:(Kdo)2-Lipid Iva 3-Deoxy-D-Manno-Oct-2-Ulosonate Transferase [(2->8) Glycosidic Bond-Forming] (EC 2.4.99.14), encoded by cpa:CP_0617.

Pyruvate metabolism
- (R)-S-Lactoylglutathione + H2O ⇌ GSH + D-Lactate + H+ in the cytosol. Glyoxalase Ii (EC 3.1.2.6), encoded by ccl:Clocl_1669.
- NTP + Pyruvate ⇌ NDP + Phosphoenolpyruvate + H+ in the cytosol. NTP:pyruvate O2-phosphotransferase (EC 2.7.1.40), encoded by cpj:pyk.

Phenylpropanoid biosynthesis
- 4-Coumarate + H+ → 4-Vinylphenol + CO2 in the cytosol. phenylacrylic acid decarboxylase (EC 4.1.1.-), encoded by cpn:CPn0264.
- Caffeate + H+ → 3,4-Dihydroxystyrene + CO2 in the cytosol. rxn02415 (EC 4.1.1.-), encoded by cpn:CPn0264.

Ascorbate and aldarate metabolism
- L-Gulonolactone + H2O ⇌ Gulonate + H+ in the cytosol. L-Gulono-1,4-lactone lactonohydrolase (EC 3.1.1.17, 3.1.1.25), encoded by psl:Psta_4204.

Caprolactam degradation
- 2-Oxepanone + H2O → 6-Hydroxyhexanoate + H+ in the cytosol. epsilon-Caprolactone lactonohydrolase (EC 3.1.1.-, 3.1.1.17), encoded by psl:Psta_4204.

D-Glutamine and D-glutamate metabolism
- ATP + L-Alanine + UDP-MurNAc → UDP-N-acetylmuramoyl-L-alanine + ADP + Phosphate + H+ in the cytosol. UDP-N-acetylmuramate:L-alanine ligase (ADP-forming) (EC 6.3.2.8), encoded by cpn:CPn0905.
- D-Glutamate + UDP-N-acetylmuramoyl-L-alanine + ATP → UDP-N-acetylmuramoyl-L-alanyl-D-glutamate + ADP + Phosphate + H+ in the cytosol. UDP-N-acetylmuramoyl-L-alanine:D-glutamate ligase(ADP-forming) (EC 6.3.2.9), encoded by cpj:murD.

Biosynthesis of ansamycins
- Aminofructose 6-phosphate + ribose-5-phosphate ⇌ Iminoerythrose 4-phosphate + Sedoheptulose7-phosphate in the cytosol. 1-deoxy-1-imino-D-erythrose 4-phosphate synthase (EC 2.2.1.1), encoded by cpj:tktB_1.

C5-Branched dibasic acid metabolism
- Itaconate + ATP + CoA ⇌ Itaconyl-CoA + ADP + Phosphate in the cytosol. Itaconate--CoA ligase (ADP-forming) (EC 6.2.1.5), encoded by cpn:CPn0973 or cpn:CPn0974.

glycerol degradation V
- Glycerone + Phosphoenolpyruvate → Pyruvate + Glycerone-phosphate in the cytosol. Phosphoenolpyruvate:glycerone phosphotransferase (EC 2.7.1.121), encoded by arca:HC352_05765.

Valine, leucine and isoleucine biosynthesis
- L-Isoleucine + H2O + NAD ⇌ 3MOP + NADH + NH3 + H+ in the cytosol. L-Isoleucine:NAD+ oxidoreductase(deaminating) (EC 1.4.1.9), encoded by cpn:CPn0919.

Vitamin B6 metabolism
- 4-(Phosphonooxy)-threonine + NAD ⇌ 2-Amino-3-oxo-4-phosphonooxybutyrate + NADH + H+ in the cytosol. NAD-dependent threonine 4-phosphate dehydrogenase (EC 1.1.1.262), encoded by rhj:HZY79_12550.
- H+ + 2-Amino-3-oxo-4-phosphonooxybutyrate → 3-Amino-2-oxopropyl phosphate + CO2 in the cytosol. rxn05116, encoded by rhj:HZY79_12550.

cyanate degradation
- H+ + H2CO3 ⇌ H2O + CO2 in the cytosol. Carbonic acid hydro-lyase (EC 4.2.1.1), encoded by asip:AQUSIP_11000.

Penicillin and cephalosporin biosynthesis
- Cephalosporin C + H2O ⇌ Deacetylcephalosporin C + Acetate + H+ in the cytosol. Cephalosporin-C acetylhdrolase (EC 3.1.1.41), encoded by sgy:Sgly_0270.

Glutathione metabolism
- R-S-Cysteinylglycine + H2O ⇌ R-S-Alanine + Glycine in the cytosol. Cytosol Aminopeptidase (EC 3.4.11.1, 3.4.11.2, 3.4.11.23), encoded by cpn:CPn0385 or tid:Thein_1728.
- Cys-Gly + H2O ⇌ Glycine + L-Cysteine in the cytosol. L-cysteinylglycine dipeptidase (EC 3.4.11.1, 3.4.11.2, 3.4.11.23), encoded by cpn:CPn0385 or tid:Thein_1728.

enterobacterial common antigen biosynthesis
- UDP-N-acetylglucosamine + Undecaprenylphosphate ⇌ Undecaprenyl diphospho N-acetyl-glucosamine + UMP in the cytosol. Udp-N-Acetyl-D-Glucosamine:Undecaprenyl-Phosphate N-Acetyl-D-Glucosamine Phosphotransferase (EC 2.7.8.33), encoded by gme:Gmet_2161.

iron reduction and absorption
- 2 Fe2+ [extracellular] ⇌ 2 Fe2+ [cytosol]. RXN-9458.ce, no gene assigned.

Tyrosine metabolism
- 2 p-hydroxyphenylpyruvate + O2 → 2 4-Hydroxyphenylacetate + 2 CO2 in the cytosol. 4-Hydroxyphenylpyruvate:oxygen oxidoreductase (decarboxylating) (EC 1.2.3.13), no gene assigned.

nitrate reduction I (denitrification)
- Nitrite [extracellular] + Nitrate [extracellular] ⇌ Nitrite [cytosol] + Nitrate [cytosol]. nitrate transport in via nitrite antiport, no gene assigned.

superpathway of phospholipid biosynthesis I (bacteria)
- strcoa + Glycerol-3-phosphate ⇌ 1-octadecanoyl-sn-glycerol 3-phosphate + CoA in the cytosol. Acyl-Coa:Sn-Glycerol-3-Phosphate 1-O-Acyltransferase (EC 2.3.1.15), no gene assigned.

nitrogen fixation I (ferredoxin)
- N2 + 8 Reduced-ferredoxins + 16 H2O + 16 ATP ⇌ H2 + 8 Oxidized-ferredoxins + 16 ADP + 16 Phosphate + 2 NH3 + 6 H+ in the cytosol. NITROGENASE-RXN (EC 1.18.6.1), no gene assigned.

L-methionine biosynthesis IV (archaea)
- 3 H+ + H2S + L-Aspartate4-semialdehyde + 2 Reduced-ferredoxins ⇌ H2O + Homocysteine + 2 Oxidized-ferredoxins in the cytosol. rxn41427_c (EC 2.8.1.m), no gene assigned.

archaetidylserine and archaetidylethanolamine biosynthesis
- (2S)-2,3-bis{[(3R,7R,11R)-3,7,11,15-tetramethylhexadecyl]oxy}propyl phosphate + 16 Oxidized-ferredoxins ⇌ 2,3-Bis-O-(geranylgeranyl)glycerol 1-phosphate + 16 H+ + 16 Reduced-ferredoxins in the cytosol. rxn45744_c, no gene assigned.
- 8 NAD(P)+ + (2S)-2,3-bis{[(3R,7R,11R)-3,7,11,15-tetramethylhexadecyl]oxy}propyl phosphate ⇌ 8 H+ + 2,3-Bis-O-(geranylgeranyl)glycerol 1-phosphate + 8 NADH-P-OR-NOP in the cytosol. rxn46348_c (EC 1.3.1.101), no gene assigned.

nitrogen fixation II (flavodoxin)
- H2O + ATP + 7 H+ + N2 + 6 Reduced-flavodoxins ⇌ ADP + Phosphate + 2 NH3 + 6 Oxidized-flavodoxins in the cytosol. Reduced Flavodoxin:Dinitrogen Oxidoreductase (Atp-Hydrolysing) (EC 1.19.6.1), no gene assigned.

Pentose and glucuronate interconversions
- UTP + Glucose-1-phosphate ⇌ UDP-glucose + PPi in the cytosol. UTP:alpha-D-glucose-1-phosphate uridylyltransferase (EC 2.7.7.9), no gene assigned.

Bisphenol degradation
- H2O + 4-Hydroxyphenylacetate ⇌ Quinol + Acetate in the cytosol. 4-Hydroxyphenylacetate Hydrolase (EC 3.1.1.-, 3.1.1.2), no gene assigned.

assimilatory sulfate reduction II
- 3 H2O + H2S + 6 Oxidized-ferredoxins ⇌ 6 H+ + Sulfite + 6 Reduced-ferredoxins in the cytosol. SULFITE-REDUCTASE-FERREDOXIN-RXN (EC 1.8.7.1), no gene assigned.

NAD/NADH phosphorylation and dephosphorylation
- ATP + NADH ⇌ NADPH + ADP + H+ in the cytosol. ATP:NADH 2'-phosphotransferase (EC 2.7.1.86), no gene assigned.

4-aminophenol degradation
- H2O + H+ + p-Aminophenol ⇌ NH3 + Quinol in the cytosol. benzene-1,4-diol synthase (EC 3.5.4.-), no gene assigned.

formaldehyde assimilation I (serine pathway)
- 2 H2O + Acetyl-CoA → CoA + Glyoxalate + 5 H+ in the cytosol. RXN-2802, no gene assigned.

nitrite-dependent anaerobic methane oxidation
- 2 NO ⇌ O2 + N2 in the cytosol. R09996, no gene assigned.

hydrogen production I
- NAD + 2 H2 + 2 Oxidized-ferredoxins ⇌ NADH + 3 H+ + 2 Reduced-ferredoxins in the cytosol. bifurcating [FeFe] hydrogenase (EC 1.12.1.4), no gene assigned.

L-lysine biosynthesis I
- Pyruvate + L-Aspartate4-semialdehyde → Dihydrodipicolinate + 2 H2O + H+ in the cytosol. L-Aspartate-4-Semialdehyde Hydro-Lyase (Adding Pyruvate And Cyclizing) (EC 4.2.1.52), no gene assigned.

hydrogen sulfide biosynthesis II (mammalian)
- H2O + L-Cysteine → NH3 + Pyruvate + H+ + H2S in the cytosol. Cysteine Desulfhydrase (EC 4.1.99.1, 4.4.1.1, 4.4.1.28), no gene assigned.